A KEGG organism pathway
Organism: Vibrio anguillarum 775 (Prokaryotes > Bacteria > other Gammaproteobacteria > Vibrio)
Projected from a reference pathway through KEGG orthologs, so not all of it need apply to this organism.

[Reactions]
L-Methionine => S-Adenosyl-L-methionine. Orthophosphate + Diphosphate + S-Adenosyl-L-methionine <=> ATP + L-Methionine + H2O (R00177, EC 2.5.1.6). Catalysed by S-adenosylmethionine synthetase: VAA_01648.
cis-beta-D-Glucosyl-2-hydroxycinnamate => cis-2-Hydroxycinnamate. cis-beta-D-Glucosyl-2-hydroxycinnamate + H2O <=> cis-2-Hydroxycinnamate + D-Glucose (R04998, EC 3.2.1.21). Catalysed by beta-glucosidase: VAA_01337.
3-Dehydroshikimate => 3,5-Dehydroshikimate. 3-Dehydroshikimate + NADP+ <=> 3,5-Dehydroshikimate + NADPH + H+ (R12885, EC 1.1.1.25). Catalysed by shikimate dehydrogenase: VAA_01758.

This pathway is Biosynthesis of various plant secondary metabolites - Vibrio anguillarum 775.
KEGG pathway van00999
Class: Metabolism > Biosynthesis of other secondary metabolites
